C4 photosynthetic carbon assimilation cycle, PEPCK type in an organism or community that the file does not name
Subsystem of CR_GAPFILLED (AmDeep/Metabolic-Modelling-Project), a genome-scale metabolic model of an organism or community that the file does not name. It holds 3 reactions.
The model file names no subsystems; reactions are grouped by the subsystem or pathway that their identifiers have in BiGG, VMH, KEGG or MetaCyc, so a group may be only a fragment of its pathway.

1. transport of PEP_d0 (rxn27360_d0)
   Phosphoenolpyruvate [cytosol] ⇌ Phosphoenolpyruvate [d0]
   MetaNetX MNXR123943

2. transport of PEP_m0 (rxn27360_m0)
   Phosphoenolpyruvate [cytosol] ⇌ Phosphoenolpyruvate [m0]
   MetaNetX MNXR123943

3. transport of PEP_x0 (rxn27360_x0)
   Phosphoenolpyruvate [cytosol] ⇌ Phosphoenolpyruvate [compartment x0]
   MetaNetX MNXR123943